A KEGG organism pathway
Organism: Sphingobium amiense (Prokaryotes > Bacteria > Alphaproteobacteria > Sphingobium)
Projected from a reference pathway through KEGG orthologs, so not all of it need apply to this organism.

Reaction sequence 1:
1) ADP => dADP. dADP + Thioredoxin disulfide + H2O <=> Thioredoxin + ADP (R02017, EC 1.17.4.1). Catalysed by ribonucleoside-diphosphate reductase alpha chain: SAMIE_1027520; ribonucleoside-diphosphate reductase beta chain: SAMIE_1027500.
2) dADP <=> dATP. ATP + dADP <=> ADP + dATP (R01137, EC 2.7.4.6). Catalysed by nucleoside-diphosphate kinase: SAMIE_1019550.
3) New starting compound: GDP => dGDP. dGDP + Thioredoxin disulfide + H2O <=> GDP + Thioredoxin (R02019, EC 1.17.4.1). Catalysed by ribonucleoside-diphosphate reductase alpha chain: SAMIE_1027520; ribonucleoside-diphosphate reductase beta chain: SAMIE_1027500.
4) dGDP <=> dGTP. ATP + dGDP <=> ADP + dGTP (R01857, EC 2.7.4.6). Catalysed by nucleoside-diphosphate kinase: SAMIE_1019550.
5) New starting compound: CDP => dCDP. dCDP + Thioredoxin disulfide + H2O <=> Thioredoxin + CDP (R02024, EC 1.17.4.1). Catalysed by ribonucleoside-diphosphate reductase alpha chain: SAMIE_1027520; ribonucleoside-diphosphate reductase beta chain: SAMIE_1027500.
6) dCDP <=> dCTP. ATP + dCDP <=> ADP + dCTP (R02326, EC 2.7.4.6). Catalysed by nucleoside-diphosphate kinase: SAMIE_1019550.
7) New starting compound: UDP <=> dUDP. dUDP + Thioredoxin disulfide + H2O <=> Thioredoxin + UDP (R02018, EC 1.17.4.1). Catalysed by ribonucleoside-diphosphate reductase alpha chain: SAMIE_1027520; ribonucleoside-diphosphate reductase beta chain: SAMIE_1027500.
8) dUDP <=> dUTP. ATP + dUDP <=> ADP + dUTP (R02331, EC 2.7.4.6). Catalysed by nucleoside-diphosphate kinase: SAMIE_1019550.

Reaction sequence 2:
1) UDP <=> dUDP. Reaction R02018 (SAMIE_1027520, SAMIE_1027500), as in step 7 of reaction sequence 1.
2) dUDP <=> dUTP. Reaction R02331 (SAMIE_1019550), as in step 8 of reaction sequence 1.
3) dUTP => dUMP. dUTP + H2O <=> dUMP + Diphosphate (R02100, EC 3.6.1.23). Catalysed by dUTP diphosphatase: SAMIE_1036090.
4) dUMP => dTMP. dUMP + 5,10-Methylenetetrahydrofolate <=> Dihydrofolate + dTMP (R02101, EC 2.1.1.45). Catalysed by thymidylate synthase: SAMIE_1008470.
5) dTMP => dTDP. ATP + dTMP <=> ADP + dTDP (R02094, EC 2.7.4.9). Catalysed by dTMP kinase: SAMIE_1013050.
6) dTDP <=> dTTP. ATP + dTDP <=> ADP + dTTP (R02093, EC 2.7.4.6). Catalysed by nucleoside-diphosphate kinase: SAMIE_1019550.

Reaction sequence 3:
1) IMP => Xanthosine 5'-phosphate. IMP + NAD+ + H2O <=> Xanthosine 5'-phosphate + NADH + H+ (R01130, EC 1.1.1.205). Catalysed by IMP dehydrogenase: SAMIE_1002220.
2) Xanthosine 5'-phosphate => GMP. ATP + Xanthosine 5'-phosphate + Ammonia <=> AMP + Diphosphate + GMP (R01230, EC 6.3.5.2). Catalysed by GMP synthase (glutamine-hydrolysing): SAMIE_1002730, SAMIE_1003700, SAMIE_1035180, SAMIE_1035370. Alternatively: ATP + Xanthosine 5'-phosphate + L-Glutamine + H2O <=> AMP + Diphosphate + GMP + L-Glutamate (R01231, EC 6.3.5.2). Catalysed by GMP synthase (glutamine-hydrolysing): SAMIE_1002730, SAMIE_1003700, SAMIE_1035180, SAMIE_1035370.
3) GMP <=> GDP. ATP + GMP <=> ADP + GDP (R00332, EC 2.7.4.8). Catalysed by guanylate kinase: SAMIE_1024790.
4) GDP <=> GTP. ATP + GDP <=> ADP + GTP (R00330, EC 2.7.4.6). Catalysed by nucleoside-diphosphate kinase: SAMIE_1019550.

Reaction sequence 4:
1) UMP <=> UDP. ATP + UMP <=> ADP + UDP (R00158, EC 2.7.4.22). Catalysed by uridylate kinase: SAMIE_1009530.
2) UDP <=> UTP. ATP + UDP <=> ADP + UTP (R00156, EC 2.7.4.6). Catalysed by nucleoside-diphosphate kinase: SAMIE_1019550.
3) UTP => CTP. ATP + UTP + Ammonia <=> ADP + Orthophosphate + CTP (R00571, EC 6.3.4.2). Catalysed by CTP synthase: SAMIE_1005460. Alternatively: ATP + UTP + L-Glutamine + H2O <=> ADP + Orthophosphate + CTP + L-Glutamate (R00573, EC 6.3.4.2). Catalysed by CTP synthase: SAMIE_1005460.
4) CTP <=> CDP. ATP + CDP <=> ADP + CTP (R00570, EC 2.7.4.6). Catalysed by nucleoside-diphosphate kinase: SAMIE_1019550.

Reaction sequence 5:
1) IMP => N6-(1,2-Dicarboxyethyl)-AMP. GTP + IMP + L-Aspartate <=> GDP + Orthophosphate + N6-(1,2-Dicarboxyethyl)-AMP (R01135, EC 6.3.4.4). Catalysed by adenylosuccinate synthase: SAMIE_1035720.
2) N6-(1,2-Dicarboxyethyl)-AMP => AMP. N6-(1,2-Dicarboxyethyl)-AMP <=> Fumarate + AMP (R01083, EC 4.3.2.2). Catalysed by adenylosuccinate lyase: SAMIE_1004050.
3) AMP <=> ADP. ATP + AMP <=> 2 ADP (R00127, EC 2.7.4.3). Catalysed by adenylate kinase: SAMIE_1024980.
4) ADP <=> ATP. ATP + NDP <=> ADP + Nucleoside triphosphate (R00331, EC 2.7.4.6). Catalysed by nucleoside-diphosphate kinase: SAMIE_1019550.

Further reactions:
Adenosine => Inosine. Adenosine + H2O <=> Inosine + Ammonia (R01560, EC 3.5.4.4). Catalysed by purine-nucleoside/S-methyl-5'-thioadenosine phosphorylase / adenosine deaminase: SAMIE_1032780.
Inosine <=> Hypoxanthine. Inosine + Orthophosphate <=> Hypoxanthine + alpha-D-Ribose 1-phosphate (R01863, EC 2.4.2.1). Catalysed by purine-nucleoside/S-methyl-5'-thioadenosine phosphorylase / adenosine deaminase: SAMIE_1032780.
Hypoxanthine => Xanthine. Hypoxanthine + NAD+ + H2O <=> Xanthine + NADH + H+ (R01768, EC 1.17.1.4). Catalysed by xanthine dehydrogenase YagR molybdenum-binding subunit: SAMIE_1026580; xanthine dehydrogenase YagS FAD-binding subunit: SAMIE_1026570; xanthine dehydrogenase YagT iron-sulfur-binding subunit: SAMIE_1026560.
Guanosine <=> Guanine. Guanosine + Orthophosphate <=> Guanine + alpha-D-Ribose 1-phosphate (R02147, EC 2.4.2.1). Catalysed by purine-nucleoside/S-methyl-5'-thioadenosine phosphorylase / adenosine deaminase: SAMIE_1032780.
AMP => Adenine. AMP + H2O <=> Adenine + D-Ribose 5-phosphate (R00182, EC 3.2.2.4). Catalysed by AMP nucleosidase: SAMIE_1012850.
Adenine <=> AMP. AMP + Diphosphate <=> Adenine + 5-Phospho-alpha-D-ribose 1-diphosphate (R00190, EC 2.4.2.7). Catalysed by adenine phosphoribosyltransferase: SAMIE_1023890.
dGTP => Deoxyguanosine. dGTP + H2O <=> Deoxyguanosine + Triphosphate (R01856, EC 3.1.5.1). Catalysed by dGTPase: SAMIE_1019890.
dGMP <=> dGDP. ATP + dGMP <=> ADP + dGDP (R02090, EC 2.7.4.8). Catalysed by guanylate kinase: SAMIE_1024790.
CMP <=> CDP. ATP + CMP <=> ADP + CDP (R00512, EC 2.7.4.25). Catalysed by CMP/dCMP kinase: SAMIE_1013660.
Cytidine => Uridine. Cytidine + H2O <=> Uridine + Ammonia (R01878, EC 3.5.4.5). Catalysed by cytidine deaminase: SAMIE_1010350.
dUMP => dUDP. ATP + dUMP <=> ADP + dUDP (R02098, EC 2.7.4.9). Catalysed by dTMP kinase: SAMIE_1013050.
Deoxyuridine => dUMP. ATP + Deoxyuridine <=> ADP + dUMP (R02099, EC 2.7.1.21). Catalysed by thymidine kinase: SAMIE_1005540.
dCMP <=> dCDP. ATP + dCMP <=> ADP + dCDP (R01665, EC 2.7.4.25). Catalysed by CMP/dCMP kinase: SAMIE_1013660.
Deoxycytidine => Deoxyuridine. Deoxycytidine + H2O <=> Deoxyuridine + Ammonia (R02485, EC 3.5.4.5). Catalysed by cytidine deaminase: SAMIE_1010350.
dCTP => dUTP. dCTP + H2O <=> dUTP + Ammonia (R02325, EC 3.5.4.13). Catalysed by dCTP deaminase: SAMIE_1010340.
Thymidine => dTMP. ATP + Thymidine <=> ADP + dTMP (R01567, EC 2.7.1.21). Catalysed by thymidine kinase: SAMIE_1005540.
Thymidine <=> Thymine. Thymidine + Orthophosphate <=> Thymine + 2-Deoxy-D-ribose 1-phosphate (R01570, EC 2.4.2.4). Catalysed by thymidine phosphorylase: SAMIE_1011150, SAMIE_3000920.
dTTP => dTMP. dTTP + H2O <=> dTMP + Diphosphate (R11323, EC 3.6.1.9, 3.6.1.-). Catalysed by nucleoside triphosphate diphosphatase: SAMIE_1013110; nucleoside triphosphate pyrophosphatase: SAMIE_1026300, SAMIE_1028820.
Adenosine <=> Adenine. Adenosine + Orthophosphate <=> Adenine + alpha-D-Ribose 1-phosphate (R01561, EC 2.4.2.1). Catalysed by purine-nucleoside/S-methyl-5'-thioadenosine phosphorylase / adenosine deaminase: SAMIE_1032780.
ATP => AMP. ATP + H2O <=> AMP + Diphosphate (R00087, EC 3.6.1.9). Catalysed by nucleoside triphosphate diphosphatase: SAMIE_1013110.
GTP => GMP. GTP + H2O <=> GMP + Diphosphate (R00426, EC 3.6.1.9). Catalysed by nucleoside triphosphate diphosphatase: SAMIE_1013110.
UTP => UMP. UTP + H2O <=> UMP + Diphosphate (R00662, EC 3.6.1.9, 3.6.1.-). Catalysed by nucleoside triphosphate diphosphatase: SAMIE_1013110; nucleoside triphosphate pyrophosphatase: SAMIE_1026300, SAMIE_1028820.
CTP => CMP. CTP + H2O <=> CMP + Diphosphate (R00515, EC 3.6.1.9, 3.6.1.-). Catalysed by nucleoside triphosphate diphosphatase: SAMIE_1013110; nucleoside triphosphate pyrophosphatase: SAMIE_1026300, SAMIE_1028820.
XTP => Xanthosine 5'-phosphate. XTP + H2O <=> Xanthosine 5'-phosphate + Diphosphate (R02720, EC 3.6.1.66). Catalysed by XTP/dITP diphosphohydrolase: SAMIE_1021010.
dIDP <=> dITP. ATP + dIDP <=> ADP + dITP (R03530, EC 2.7.4.6). Catalysed by nucleoside-diphosphate kinase: SAMIE_1019550.
dITP => 2'-Deoxyinosine 5'-phosphate. dITP + H2O <=> 2'-Deoxyinosine 5'-phosphate + Diphosphate (R03531, EC 3.6.1.66). Catalysed by XTP/dITP diphosphohydrolase: SAMIE_1021010.
IDP <=> ITP. ATP + IDP <=> ADP + ITP (R00722, EC 2.7.4.6). Catalysed by nucleoside-diphosphate kinase: SAMIE_1019550.
dAMP <=> dADP. ATP + dAMP <=> ADP + dADP (R01547, EC 2.7.4.3). Catalysed by adenylate kinase: SAMIE_1024980.

This pathway is Nucleotide metabolism - Sphingobium amiense.
KEGG pathway sami01232
Class: Pathway map

Modules complete in this genome:
Adenine ribonucleotide biosynthesis, IMP => ADP,ATP (M00049)
Guanine ribonucleotide biosynthesis, IMP => GDP,GTP (M00050)
Pyrimidine ribonucleotide biosynthesis, UMP => UDP/UTP,CDP/CTP (M00052)
Deoxyribonucleotide biosynthesis, ADP/GDP/CDP/UDP => dATP/dGTP/dCTP/dUTP (M00053)
Pyrimidine deoxyribonucleotide biosynthesis, UDP => dTTP (M00938)
